97138.0 (lanl/friendlyNets): Glyoxylate and dicarboxylate metabolism
Organism: Clostridium sp. MD294
5 reactions and 5 genes.
The model file names no subsystems; reactions are grouped by the subsystem or pathway that their identifiers have in BiGG, VMH, KEGG or MetaCyc, so a group may be only a fragment of its pathway.

reaction | equation | compartment | EC | gene rule | PMID
(3R)-3-Hydroxybutanoyl-CoA hydro-lyase | (R)-3-Hydroxybutanoyl-CoA <=> Crotonyl-CoA + H2O | cytosol | 4.2.1.55 | USF31068.1 | -
(R)-Glycerate:NAD+ oxidoreductase | Glycerate + NAD <=> Tartronate semialdehyde + NADH + H+ | cytosol | 1.1.1.60 | USF29456.1 | -
(R)-Glycerate:NADP+ oxidoreductase | NADP + Glycerate <=> NADPH + H+ + Tartronate semialdehyde | cytosol | 1.1.1.60 | USF29456.1 | -
(R,R)-tartrate hydro-lyase (oxaloacetate-forming) | Tartrate => H2O + Oxaloacetate | cytosol | 4.2.1.32 | USF29314.1 or USF29315.1 | -
2-Phosphoglycolate phosphohydrolase | 2-Phosphoglycolate + H2O => Glycolate + Phosphate | cytosol | 3.1.3.18 | USF28991.1 | -

Genes: USF31068.1, USF29456.1, USF29314.1, USF29315.1, USF28991.1